Cardiolipin Biosynthesis CL(i-14:0/20:0/i-22:0/25:0) (SMP0246327, PW248088)

Organism: Homo sapiens
Category: Metabolite Pathway / Metabolic

Summary
Cardiolipin (CL) is an important component of the inner mitochondrial membrane where it constitutes about 20% of the total lipid composition. It is essential for the optimal function of numerous enzymes that are involved in mitochondrial energy metabolism (Wikipedia). Cardiolipin biosynthesis occurs mainly in the mitochondria, but there also exists an alternative synthesis route for CDP-diacylglycerol that takes place in the endoplasmic reticulum. This second route may supplement this pathway. All membrane-localized enzymes are coloured dark green in the image. First, dihydroxyacetone phosphate (or glycerone phosphate) from glycolysis is used by the cytosolic enzyme glycerol-3-phosphate dehydrogenase [NAD(+)] to synthesize sn-glycerol 3-phosphate. Second, the mitochondrial outer membrane enzyme glycerol-3-phosphate acyltransferase esterifies an acyl-group to the sn-1 position of sn-glycerol 3-phosphate to form 1-acyl-sn-glycerol 3-phosphate (lysophosphatidic acid or LPA). Third, the enzyme 1-acyl-sn-glycerol-3-phosphate acyltransferase converts LPA into phosphatidic acid (PA or 1,2-diacyl-sn-glycerol 3-phosphate) by esterifying an acyl-group to the sn-2 position of the glycerol backbone. PA is then transferred to the inner mitochondrial membrane to continue cardiolipin synthesis. Fourth, magnesium-dependent phosphatidate cytidylyltransferase catalyzes the conversion of PA into CDP-diacylglycerol. Fifth, CDP-diacylglycerol--glycerol-3-phosphate 3-phosphatidyltransferase synthesizes phosphatidylglycerophosphate (PGP). Sixth, phosphatidylglycerophosphatase and protein-tyrosine phosphatase dephosphorylates PGP to form phosphatidylglycerol (PG). Last, cardiolipin synthase catalyzes the synthesis of cardiolipin by transferring a phosphatidyl group from a second CDP-diacylglycerol to PG. It requires a divalent metal cation cofactor.

Proteins
Glycerol-3-phosphate dehydrogenase [NAD(+)], cytoplasmic (GPD1, P21695); 1-Acyl-sn-glycerol-3-phosphate acyltransferase epsilon (AGPAT5, Q9NUQ2); Phosphatidate cytidylyltransferase 2 (CDS2, O95674); CDP-diacylglycerol--glycerol-3-phosphate 3-phosphatidyltransferase, mitochondrial (PGS1, Q32NB8); Phosphatidylglycerophosphatase and protein-tyrosine phosphatase 1 (PTPMT1, Q8WUK0); Cardiolipin synthase (CRLS1, Q9UJA2); Glycerol-3-phosphate acyltransferase

Genes in the diagram
GPAM

Metabolites
Coenzyme A; Cytidine monophosphate; Cytidine triphosphate; Dihydroxyacetone phosphate; Eicosanoyl-CoA; Glycerol 3-phosphate; Hydrogen Ion; Isotetradecanoyl-CoA; LysoPA(i-14:0/0:0); NAD; NADH; PG(16:0/16:0); Phosphate; Pyrophosphate; Water

Reactions among these elements
1. Dihydroxyacetone phosphate + NADH => Glycerol 3-phosphate + NAD; catalyst: Glycerol-3-phosphate dehydrogenase [NAD(+)], cytoplasmic (GPD1)
2. Isotetradecanoyl-CoA + Glycerol 3-phosphate => Coenzyme A + LysoPA(i-14:0/0:0); catalyst: Glycerol-3-phosphate acyltransferase (GPAM)

References
PMID 16678169, PMID 21173190, PMID 22409430, PMID 18238778, PMID 16460752, PMID 24549054, PMID 7772607, PMID 14702039, PMID 17974005